BiGGr 562_58444: Nucleotide Salvage Pathway
Organism: Escherichia coli (genome 562.58444)
150 reactions and 100 genes.
The model file names no subsystems; reactions are grouped by the subsystem or pathway that their identifiers have in BiGG, VMH, KEGG or MetaCyc, so a group may be only a fragment of its pathway.

- ADP-D-ribose(2-) + water -> adenosine 5'-monophosphate(2-) + 2 hydron + D-ribofuranose 5-phosphate(2-) in the cytosol. ADPribose diphosphatase, encoded by OFLCJFEN_00328 or OFLCJFEN_00680.
- adenosine 5'-monophosphate(2-) + ITP(4-) <-> ADP(3-) + IDP(3-) in the cytosol. adentylate kinase (ITP), encoded by OFLCJFEN_03668.
- ATP(4-) + dGDP(3-) <-> ADP(3-) + dGTP(4-) in the cytosol. nucleoside-diphosphate kinase (ATP:dGDP) (EC 2.7.4.6), encoded by OFLCJFEN_03668 or OFLCJFEN_01334.
- ATP(4-) + dUDP(3-) <-> ADP(3-) + dUTP(4-) in the cytosol. nucleoside-diphosphate kinase (ATP:dUDP) (EC 2.7.4.6), encoded by OFLCJFEN_03668 or OFLCJFEN_01334.
- ATP(4-) + dADP(3-) <-> ADP(3-) + dATP(4-) in the cytosol. nucleoside-diphosphate kinase (ATP:dADP) (EC 2.7.4.6), encoded by OFLCJFEN_03668 or OFLCJFEN_01334.
- Reduced thioredoxin + ADP(3-) -> Oxidized thioredoxin + dADP(3-) + water in the cytosol. Ribonucleoside-diphosphate reductase (ADP), encoded by (OFLCJFEN_01276 and (OFLCJFEN_01589 and OFLCJFEN_01588)) or (OFLCJFEN_05011 and (OFLCJFEN_01589 and OFLCJFEN_01588)).
- ATP(4-) + 2'-deoxyadenosine 5'-monophosphate(2-) <-> ADP(3-) + dADP(3-) in the cytosol. deoxyadenylate kinase (EC 2.7.4.11, 2.7.4.13, 2.7.4.3), encoded by OFLCJFEN_03668.
- ATP(4-) + uridine 5'-monophosphate(2-) <-> ADP(3-) + UDP(3-) in the cytosol. UMP kinase (EC 2.7.4.14, 2.7.4.22, 2.7.4.4), encoded by OFLCJFEN_03150 or OFLCJFEN_03968.
- ATP(4-) + dCDP(3-) <-> ADP(3-) + dCTP(4-) in the cytosol. nucleoside-diphosphate kinase (ATP:dCDP) (EC 2.7.4.6), encoded by OFLCJFEN_03668 or OFLCJFEN_01334.
- adenosine 5'-monophosphate(2-) + ATP(4-) <-> 2 ADP(3-) in the cytosol. adenylate kinase (EC 2.7.4.3), encoded by OFLCJFEN_03668.
- ATP(4-) + UDP(3-) <-> ADP(3-) + UTP(4-) in the cytosol. nucleoside-diphosphate kinase (ATP:UDP) (EC 2.7.4.6), encoded by OFLCJFEN_03668 or OFLCJFEN_01334.
- ATP(4-) + CDP(3-) <-> ADP(3-) + CTP(4-) in the cytosol. nucleoside-diphosphate kinase (ATP:CDP) (EC 2.7.4.6), encoded by OFLCJFEN_01334 or OFLCJFEN_03668.
- ATP(4-) + dTDP(3-) <-> ADP(3-) + dTTP(4-) in the cytosol. nucleoside-diphosphate kinase (ATP:dTDP) (EC 2.7.4.6), encoded by OFLCJFEN_03668 or OFLCJFEN_01334.
- ATP(4-) + 2'-deoxyguanosine 5'-monophosphate(2-) <-> ADP(3-) + dGDP(3-) in the cytosol. deoxyguanylate kinase (dGMP:ATP) (EC 2.7.4.12, 2.7.4.13, 2.7.4.8), encoded by OFLCJFEN_00063.
- ATP(4-) + dTMP(2-) <-> ADP(3-) + dTDP(3-) in the cytosol. dTMP kinase (EC 2.7.4.12, 2.7.4.13, 2.7.4.9), encoded by OFLCJFEN_02986.
- ATP(4-) + GDP(3-) <-> ADP(3-) + GTP(4-) in the cytosol. nucleoside-diphosphate kinase (ATP:GDP) (EC 2.7.4.6), encoded by OFLCJFEN_03668 or OFLCJFEN_01334.
- adenosine 5'-monophosphate(2-) + GTP(4-) <-> ADP(3-) + GDP(3-) in the cytosol. adentylate kinase (GTP) (EC 2.7.4.10, 2.7.4.4), encoded by OFLCJFEN_03668.
- ATP(4-) + cytidine 5'-monophosphate(2-) <-> ADP(3-) + CDP(3-) in the cytosol. cytidylate kinase (CMP) (EC 2.7.4.14, 2.7.4.25), encoded by OFLCJFEN_03150.
- ATP(4-) + 2'-deoxycytosine 5'-monophosphate(2-) <-> ADP(3-) + dCDP(3-) in the cytosol. cytidylate kinase (dCMP) (EC 2.7.4.13, 2.7.4.14, 2.7.4.25), encoded by OFLCJFEN_03150.
- ATP(4-) + guanosine 5'-monophosphate(2-) <-> ADP(3-) + GDP(3-) in the cytosol. guanylate kinase (GMP:ATP) (EC 2.7.4.8), encoded by OFLCJFEN_00063.
- Glutaredoxin (reduced) + ADP(3-) -> Glutaredoxin (oxidized) + dADP(3-) + water in the cytosol. Ribonucleoside-diphosphate reductase (ADP) (glutaredoxin), encoded by ((OFLCJFEN_01167 and OFLCJFEN_01166) and OFLCJFEN_03019) or ((OFLCJFEN_01167 and OFLCJFEN_01166) and OFLCJFEN_00099) or (OFLCJFEN_03315 and (OFLCJFEN_01167 and OFLCJFEN_01166)) or ((OFLCJFEN_01167 and OFLCJFEN_01166) and OFLCJFEN_02407).
- GDP(3-) + water -> guanosine 5'-monophosphate(2-) + hydron + hydrogenphosphate in the cytosol. nucleoside-diphosphatase (GDP) (EC 3.6.1.42, 3.6.1.5, 3.6.1.6), encoded by OFLCJFEN_02950 or OFLCJFEN_00095.
- guanosine 5'-monophosphate(2-) + water -> guanosine + hydrogenphosphate in the cytosol. 5'-nucleotidase (GMP) (EC 3.1.3.5), encoded by OFLCJFEN_01095 or OFLCJFEN_00326 or OFLCJFEN_01189 or OFLCJFEN_03492.
- guanosine + hydrogenphosphate <-> guanine + alpha-D-ribose 1-phosphate(2-) in the cytosol. purine-nucleoside phosphorylase (Guanosine) (EC 2.4.2.1, 2.4.2.15), encoded by OFLCJFEN_01428 or OFLCJFEN_04166.
- guanine + water + hydron -> ammonium + 7H-xanthine in the cytosol. guanine deaminase (EC 3.5.4.3), encoded by OFLCJFEN_00942.
- 5-O-phosphonato-alpha-D-ribofuranosyl diphosphate(5-) + 7H-xanthine -> diphosphate(3-) + 5'-xanthylate(2-) in the cytosol. xanthine phosphoribosyltransferase (EC 2.4.2.22, 2.4.2.8), encoded by OFLCJFEN_03859.
- ATP(4-) + hydron + nicotinate D-ribonucleotide(2-) <-> deamido-NAD(2-) + diphosphate(3-) in the cytosol. nicotinate-nucleotide adenylyltransferase (EC 2.7.7.1, 2.7.7.18), encoded by OFLCJFEN_03523.
- water + 5'-xanthylate(2-) -> hydrogenphosphate + xanthosine in the cytosol. 5'-nucleotidase (XMP) (EC 3.1.3.5), encoded by OFLCJFEN_01095.
- hydrogenphosphate + xanthosine <-> alpha-D-ribose 1-phosphate(2-) + 7H-xanthine in the cytosol. purine-nucleoside phosphorylase (Xanthosine) (EC 2.4.2.-, 2.4.2.1), encoded by OFLCJFEN_01428.
- hydrogenphosphate + uridine <-> alpha-D-ribose 1-phosphate(2-) + uracil in the cytosol. pyrimidine-nucleoside phosphorylase (uracil) (EC 2.4.2.2, 2.4.2.3), encoded by OFLCJFEN_04945.
- adenosine + hydrogenphosphate <-> adenine + alpha-D-ribose 1-phosphate(2-) in the cytosol. purine-nucleoside phosphorylase (Adenosine) (EC 2.4.2.1), encoded by OFLCJFEN_04166.
- 2'-deoxyadenosine + hydrogenphosphate <-> 2-deoxy-alpha-D-ribose 1-phosphate(2-) + adenine in the cytosol. purine-nucleoside phosphorylase (Deoxyadenosine), encoded by OFLCJFEN_04166.
- 2'-deoxyuridine + hydrogenphosphate <-> 2-deoxy-alpha-D-ribose 1-phosphate(2-) + uracil in the cytosol. deoxyuridine phosphorylase, encoded by OFLCJFEN_04168 or OFLCJFEN_04166.
- hydrogenphosphate + thymidine <-> 2-deoxy-alpha-D-ribose 1-phosphate(2-) + thymine in the cytosol. thymidine phosphorylase (EC 2.4.2.2, 2.4.2.4), encoded by OFLCJFEN_04168.
- 2'-deoxyinosine + hydrogenphosphate <-> 2-deoxy-alpha-D-ribose 1-phosphate(2-) + hypoxanthine in the cytosol. purine-nucleoside phosphorylase (Deoxyinosine) (EC 2.4.2.1, 2.4.2.4), encoded by OFLCJFEN_04166 or OFLCJFEN_01428.
- 2'-deoxyguanosine + hydrogenphosphate <-> 2-deoxy-alpha-D-ribose 1-phosphate(2-) + guanine in the cytosol. purine-nucleoside phosphorylase (Deoxyguanosine) (EC 2.4.2.1, 2.4.2.4), encoded by OFLCJFEN_01428 or OFLCJFEN_04166.
- guanine + 5-O-phosphonato-alpha-D-ribofuranosyl diphosphate(5-) -> guanosine 5'-monophosphate(2-) + diphosphate(3-) in the cytosol. guanine phosphoribosyltransferase (EC 2.4.2.22, 2.4.2.7, 2.4.2.8), encoded by OFLCJFEN_04017 or OFLCJFEN_03859.
- hypoxanthine + 5-O-phosphonato-alpha-D-ribofuranosyl diphosphate(5-) -> IMP(2-) + diphosphate(3-) in the cytosol. hypoxanthine phosphoribosyltransferase (Hypoxanthine) (EC 2.4.2.8), encoded by OFLCJFEN_03859 or OFLCJFEN_04017.
- water + IMP(2-) -> inosine + hydrogenphosphate in the cytosol. 5'-nucleotidase (IMP) (EC 3.1.3.5, 3.1.3.99), encoded by OFLCJFEN_01095 or OFLCJFEN_00326.
- inosine + hydrogenphosphate <-> hypoxanthine + alpha-D-ribose 1-phosphate(2-) in the cytosol. purine-nucleoside phosphorylase (Inosine) (EC 2.4.2.1, 2.4.2.15), encoded by OFLCJFEN_01428 or OFLCJFEN_04166.
- water + hypoxanthine + NAD(1-) -> hydron + NADH(2-) + 7H-xanthine in the cytosol. hypoxanthine dehydrogenase (EC 1.17.1.4), encoded by OFLCJFEN_00959 and OFLCJFEN_00958 and OFLCJFEN_00957.
- adenosine + water + hydron -> inosine + ammonium in the cytosol. Adenosine deaminase (EC 3.5.4.4), encoded by OFLCJFEN_02437.
- ATP(4-) + inosine -> ADP(3-) + hydron + IMP(2-) in the cytosol. insosine kinase (EC 2.7.1.73), encoded by OFLCJFEN_03665.
- 2'-deoxyadenosine + water + hydron -> 2'-deoxyinosine + ammonium in the cytosol. Deoxyadenosine deaminase (EC 3.5.4.4), encoded by OFLCJFEN_02437.
- adenine + water + hydron -> hypoxanthine + ammonium in the cytosol. adenine deaminase (EC 3.5.4.2), encoded by OFLCJFEN_00034.
- cytidine + water + hydron -> ammonium + uridine in the cytosol. cytidine deaminase (EC 3.5.4.5), encoded by OFLCJFEN_01713.
- ATP(4-) + uridine -> ADP(3-) + hydron + uridine 5'-monophosphate(2-) in the cytosol. uridine kinase (ATP:Uridine), encoded by OFLCJFEN_01771.
- 2'-deoxycytidine + water + hydron -> 2'-deoxyuridine + ammonium in the cytosol. deoxycytidine deaminase (EC 3.5.4.5), encoded by OFLCJFEN_01713.
- ATP(4-) + 2'-deoxyuridine -> ADP(3-) + dUMP(2-) + hydron in the cytosol. deoxyuridine kinase (ATP:Deoxyuridine) (EC 2.7.1.145, 2.7.1.21), encoded by OFLCJFEN_02767.
- dUMP(2-) + (6R)-5,10-methylenetetrahydrofolate(2-) -> dihydrofolate(2-) + dTMP(2-) in the cytosol. thymidylate synthase (EC 2.1.1.45), encoded by OFLCJFEN_00981.
- dTMP(2-) + water -> hydrogenphosphate + thymidine in the cytosol. 5'-nucleotidase (dTMP) (EC 3.1.3.35, 3.1.3.5, 3.1.3.89), encoded by OFLCJFEN_01095 or OFLCJFEN_04177 or OFLCJFEN_01534 or OFLCJFEN_01189.
- ATP(4-) + thymidine -> ADP(3-) + dTMP(2-) + hydron in the cytosol. thymidine kinase (ATP:thymidine) (EC 2.7.1.145, 2.7.1.21), encoded by OFLCJFEN_02767.
- dCTP(4-) + water + hydron -> dUTP(4-) + ammonium in the cytosol. dCTP deaminase (EC 3.5.4.13), encoded by OFLCJFEN_01772.
- dUTP(4-) + water -> dUMP(2-) + hydron + diphosphate(3-) in the cytosol. dUTP diphosphatase (EC 3.6.1.-, 3.6.1.23, 3.6.1.9), encoded by OFLCJFEN_00070 or OFLCJFEN_01572.
- dUMP(2-) + water -> 2'-deoxyuridine + hydrogenphosphate in the cytosol. 5'-nucleotidase (dUMP) (EC 3.1.3.5, 3.1.3.89), encoded by OFLCJFEN_01095 or OFLCJFEN_04177 or OFLCJFEN_01534 or OFLCJFEN_01189.
- cytosine + water + hydron -> ammonium + uracil in the cytosol. Cytosine deaminase (EC 3.5.4.1), encoded by OFLCJFEN_03789.
- 5-O-phosphonato-alpha-D-ribofuranosyl diphosphate(5-) + uracil -> diphosphate(3-) + uridine 5'-monophosphate(2-) in the cytosol. uracil phosphoribosyltransferase (EC 2.4.2.9), encoded by OFLCJFEN_01358.
- water + uridine 5'-monophosphate(2-) -> hydrogenphosphate + uridine in the cytosol. 5'-nucleotidase (UMP) (EC 3.1.3.5), encoded by OFLCJFEN_01095 or OFLCJFEN_04177 or OFLCJFEN_03492.
- GTP(4-) + uridine -> GDP(3-) + hydron + uridine 5'-monophosphate(2-) in the cytosol. uridine kinase (GTP:Uridine) (EC 2.7.1.48), encoded by OFLCJFEN_01771.
- Glutaredoxin (reduced) + GDP(3-) -> Glutaredoxin (oxidized) + dGDP(3-) + water in the cytosol. Ribonucleoside-diphosphate reductase (GDP) (glutaredoxin), encoded by (OFLCJFEN_03315 and (OFLCJFEN_01167 and OFLCJFEN_01166)) or ((OFLCJFEN_01167 and OFLCJFEN_01166) and OFLCJFEN_03019) or ((OFLCJFEN_01167 and OFLCJFEN_01166) and OFLCJFEN_02407) or ((OFLCJFEN_01167 and OFLCJFEN_01166) and OFLCJFEN_00099).
- Reduced thioredoxin + GDP(3-) -> Oxidized thioredoxin + dGDP(3-) + water in the cytosol. Ribonucleoside-diphosphate reductase (GDP), encoded by (OFLCJFEN_05011 and (OFLCJFEN_01589 and OFLCJFEN_01588)) or (OFLCJFEN_01276 and (OFLCJFEN_01589 and OFLCJFEN_01588)).
- GDP(3-) + hydron + phosphonatoenolpyruvate -> GTP(4-) + pyruvate in the cytosol. Pyruvate Kinase (Anaerobic, GTP forming) (EC 2.7.1.40), encoded by OFLCJFEN_02212.
- cytidine + GTP(4-) -> cytidine 5'-monophosphate(2-) + GDP(3-) + hydron in the cytosol. cytidine kinase (GTP), encoded by OFLCJFEN_01771.
- cytidine 5'-monophosphate(2-) + water -> cytidine + hydrogenphosphate in the cytosol. 5'-nucleotidase (CMP) (EC 3.1.3.5, 3.1.3.91), encoded by OFLCJFEN_01095 or OFLCJFEN_03492.
- ATP(4-) + cytidine -> ADP(3-) + cytidine 5'-monophosphate(2-) + hydron in the cytosol. cytidine kinase (ATP) (EC 2.7.1.213, 2.7.1.48), encoded by OFLCJFEN_01771.
- cytidine 5'-monophosphate(2-) + water -> cytosine + D-ribofuranose 5-phosphate(2-) in the cytosol. CMP nucleosidase (EC 3.2.2.10), no gene assigned.
- 5,6-dihydrouracil + NAD(1-) <-> hydron + NADH(2-) + uracil in the cytosol. dihydrouracil dehydrogenase (NAD) (EC 1.3.1.1), encoded by OFLCJFEN_01717 and OFLCJFEN_01716.
- (Z)-3-aminoacrylate + water + hydron -> 3-oxopropanoate + ammonium in the cytosol. 3-aminoacrylate hydrolase (EC 3.5.1.-), encoded by OFLCJFEN_03067.
- hydron + 3-oxopropanoate + NADPH(4-) -> 3-hydroxypropionate + NADP(3-) in the cytosol. malonic semialdehyde reductase (EC 1.1.1.-, 1.1.1.298), encoded by OFLCJFEN_03068 or OFLCJFEN_02488.
- 2 Flavodoxin reduced + ATP(4-) + 2 hydron -> 2 Flavodoxin semi oxidized + dATP(4-) + water in the cytosol. Ribonucleoside-triphosphate reductase (ATP) (flavodoxin), encoded by (OFLCJFEN_04848 and OFLCJFEN_03474 and OFLCJFEN_04367 and OFLCJFEN_04368) or (OFLCJFEN_04848 and OFLCJFEN_00930 and OFLCJFEN_04367 and OFLCJFEN_04368) or (OFLCJFEN_03474 and OFLCJFEN_04367) or (OFLCJFEN_00930 and OFLCJFEN_04367).
- dATP(4-) + water -> 2'-deoxyadenosine 5'-monophosphate(2-) + hydron + diphosphate(3-) in the cytosol. Nucleoside triphosphate pyrophosphorylase (datp) (EC 3.6.1.19, 3.6.1.9), encoded by OFLCJFEN_02199 or OFLCJFEN_01059.
- 2'-deoxyadenosine 5'-monophosphate(2-) + water -> 2'-deoxyadenosine + hydrogenphosphate in the cytosol. 5'-nucleotidase (dAMP) (EC 3.1.3.5, 3.1.3.89), encoded by OFLCJFEN_01095 or OFLCJFEN_01534 or OFLCJFEN_01189.
- 2 Flavodoxin reduced + GTP(4-) + 2 hydron -> 2 Flavodoxin semi oxidized + dGTP(4-) + water in the cytosol. Ribonucleoside-triphosphate reductase (GTP) (flavodoxin), encoded by (OFLCJFEN_04848 and OFLCJFEN_00930 and OFLCJFEN_04367 and OFLCJFEN_04368) or (OFLCJFEN_00930 and OFLCJFEN_04367) or (OFLCJFEN_04848 and OFLCJFEN_03474 and OFLCJFEN_04367 and OFLCJFEN_04368) or (OFLCJFEN_03474 and OFLCJFEN_04367).
- dGTP(4-) + water -> 2'-deoxyguanosine 5'-monophosphate(2-) + hydron + diphosphate(3-) in the cytosol. Nucleoside triphosphate pyrophosphorylase (dgtp) (EC 3.6.1.-, 3.6.1.19, 3.6.1.9), encoded by OFLCJFEN_04046 or OFLCJFEN_01059.
- 2'-deoxyguanosine 5'-monophosphate(2-) + water -> 2'-deoxyguanosine + hydrogenphosphate in the cytosol. 5'-nucleotidase (dGMP) (EC 3.1.3.5, 3.1.3.89), encoded by OFLCJFEN_01095 or OFLCJFEN_01534 or OFLCJFEN_00326 or OFLCJFEN_01189.
- 2 Flavodoxin reduced + CTP(4-) + 2 hydron -> 2 Flavodoxin semi oxidized + dCTP(4-) + water in the cytosol. Ribonucleoside-triphosphate reductase (CTP) (flavodoxin), encoded by (OFLCJFEN_04848 and OFLCJFEN_03474 and OFLCJFEN_04367 and OFLCJFEN_04368) or (OFLCJFEN_04848 and OFLCJFEN_00930 and OFLCJFEN_04367 and OFLCJFEN_04368) or (OFLCJFEN_00930 and OFLCJFEN_04367) or (OFLCJFEN_03474 and OFLCJFEN_04367).
- dCTP(4-) + water -> 2'-deoxycytosine 5'-monophosphate(2-) + hydron + diphosphate(3-) in the cytosol. Nucleoside triphosphate pyrophosphorylase (dctp) (EC 3.6.1.12, 3.6.1.65, 3.6.1.9), encoded by OFLCJFEN_01572 or OFLCJFEN_01059 or OFLCJFEN_02302.
- 2'-deoxycytosine 5'-monophosphate(2-) + water -> 2'-deoxycytidine + hydrogenphosphate in the cytosol. 5'-nucleotidase (dCMP) (EC 3.1.3.5, 3.1.3.89), encoded by OFLCJFEN_01095 or OFLCJFEN_01534 or OFLCJFEN_01189.
- 2 Flavodoxin reduced + 2 hydron + UTP(4-) -> 2 Flavodoxin semi oxidized + dUTP(4-) + water in the cytosol. Ribonucleoside-triphosphate reductase (UTP) (flavodoxin), encoded by (OFLCJFEN_04848 and OFLCJFEN_03474 and OFLCJFEN_04367 and OFLCJFEN_04368) or (OFLCJFEN_04848 and OFLCJFEN_00930 and OFLCJFEN_04367 and OFLCJFEN_04368) or (OFLCJFEN_03474 and OFLCJFEN_04367) or (OFLCJFEN_00930 and OFLCJFEN_04367).
- CDP(3-) + hydron + phosphonatoenolpyruvate -> CTP(4-) + pyruvate in the cytosol. Pyruvate Kinase (Anaerobic, CTP forming) (EC 2.7.1.40), encoded by OFLCJFEN_02212.
- CTP(4-) + water -> cytidine 5'-monophosphate(2-) + hydron + diphosphate(3-) in the cytosol. Nucleoside triphosphate pyrophosphorylase (ctp) (EC 3.6.1.65, 3.6.1.8, 3.6.1.9), encoded by OFLCJFEN_02302 or OFLCJFEN_01059.
- 2 ATP(4-) + hydron -> P(1),P(4)-bis(5'-adenosyl) tetraphosphate(4-) + diphosphate(3-) in the cytosol. Ap4A synthetase (EC 2.7.7), encoded by OFLCJFEN_04600.
- P(1),P(4)-bis(5'-adenosyl) tetraphosphate(4-) + water -> 2 ADP(3-) + 2 hydron in the cytosol. Ap4A hydrolase (EC 3.6.1.41), encoded by OFLCJFEN_04097.
- hydron + phosphonatoenolpyruvate + UDP(3-) -> pyruvate + UTP(4-) in the cytosol. Pyruvate Kinase (Anaerobic, UTP forming) (EC 2.7.1.40), encoded by OFLCJFEN_02212.
- water + UTP(4-) -> hydron + diphosphate(3-) + uridine 5'-monophosphate(2-) in the cytosol. Nucleoside triphosphate pyrophosphorylase (utp) (EC 3.6.1.8, 3.6.1.9), encoded by OFLCJFEN_01059 or OFLCJFEN_00479.
- dTDP(3-) + hydron + phosphonatoenolpyruvate -> dTTP(4-) + pyruvate in the cytosol. Pyruvate Kinase (Anaerobic, dTTP forming), encoded by OFLCJFEN_02212.
- dTTP(4-) + water -> dTMP(2-) + hydron + diphosphate(3-) in the cytosol. Nucleoside triphosphate pyrophosphorylase (dttp) (EC 3.6.1.19, 3.6.1.9), encoded by OFLCJFEN_01059 or OFLCJFEN_01572 or OFLCJFEN_00479.
- hydron + NADH(2-) + dioxygen + uracil -> NAD(1-) + ureidoperacrylic acid in the cytosol. pyrimidine oxygenase, encoded by OFLCJFEN_03069 and OFLCJFEN_03064.
- water + NAD(1-) + 7H-xanthine -> hydron + NADH(2-) + 7H-purine-2,6,8-triol in the cytosol. xanthine dehydrogenase (EC 1.17.1.4), encoded by OFLCJFEN_00959 and OFLCJFEN_00958 and OFLCJFEN_00957.
- dATP(4-) + water + hydron -> dITP(4-) + ammonium in the cytosol. dATP amine hydrolysis (spontaneous), spontaneous (no gene).
- dITP(4-) + water -> 2'-deoxyinosine 5'-phosphate(2-) + hydron + diphosphate(3-) in the cytosol. Nucleoside triphosphate pyrophosphorylase (ditp) (EC 3.6.1.-, 3.6.1.66), encoded by OFLCJFEN_00869.
- 2'-deoxyinosine 5'-phosphate(2-) + water -> 2'-deoxyinosine + hydrogenphosphate in the cytosol. 5'-nucleotidase (dIMP), encoded by OFLCJFEN_01095 or OFLCJFEN_01534 or OFLCJFEN_00326 or OFLCJFEN_01189.
- ATP(4-) + water + hydron -> ITP(4-) + ammonium in the cytosol. ATP amine hydrolysis (spontaneous) (EC 3.5.4.17, 3.5.4.18), spontaneous (no gene).
- water + ITP(4-) -> hydron + IMP(2-) + diphosphate(3-) in the cytosol. Nucleoside triphosphate pyrophosphorylase (itp), encoded by OFLCJFEN_00869.
- GTP(4-) + water + hydron -> ammonium + XTP(4-) in the cytosol. GTP amine hydrolysis (spontaneous), spontaneous (no gene).
- water + XTP(4-) -> hydron + diphosphate(3-) + 5'-xanthylate(2-) in the cytosol. Nucleoside triphosphate pyrophosphorylase (xtp), encoded by OFLCJFEN_00869.
- carbamate + 2 hydron -> carbon dioxide + ammonium in the cytosol. carbamate deaminase (EC 3.5.1.110, 4.2.1.104), spontaneous (no gene).
- water + XTP(4-) -> hydron + hydrogenphosphate + XDP(3-) in the cytosol. nucleoside-triphosphatase (XTP) (EC 3.6.1), encoded by OFLCJFEN_04156.
- water + ITP(4-) -> hydron + IDP(3-) + hydrogenphosphate in the cytosol. nucleoside-triphosphatase (ITP) (EC 3.6.1, 3.6.1.5), encoded by OFLCJFEN_04449 or OFLCJFEN_04156.
- dITP(4-) + water -> 2'-deoxyinosine 5'-diphosphate(3-) + hydron + hydrogenphosphate in the cytosol. nucleoside-triphosphatase (dITP), encoded by OFLCJFEN_04156.
- NADH(2-) + (Z)-3-aminoperacrylic acid -> (Z)-3-aminoacrylate + water + NAD(1-) in the cytosol. peroxyaminoacrylate reductase, encoded by OFLCJFEN_03066.
- water + ureidoperacrylic acid -> carbamate + hydron + (Z)-3-aminoperacrylic acid in the cytosol. peroxyureidoacrylate hydrolase (EC 3.5.1.110), encoded by OFLCJFEN_03065.
- CTP(4-) + water -> CDP(3-) + hydron + hydrogenphosphate in the cytosol. nucleoside-triphosphatase (CTP) (EC 3.6.1.15, 3.6.1.5), encoded by OFLCJFEN_04449.
- CDP(3-) + water -> cytidine 5'-monophosphate(2-) + hydron + hydrogenphosphate in the cytosol. nucleoside-diphosphatase (CDP) (EC 3.6.1.5, 3.6.1.6), encoded by OFLCJFEN_00095.
- Reduced thioredoxin + CDP(3-) -> Oxidized thioredoxin + dCDP(3-) + water in the cytosol. Ribonucleoside-diphosphate reductase (CDP), encoded by (OFLCJFEN_05011 and (OFLCJFEN_01589 and OFLCJFEN_01588)) or (OFLCJFEN_01276 and (OFLCJFEN_01589 and OFLCJFEN_01588)).
- Glutaredoxin (reduced) + CDP(3-) -> Glutaredoxin (oxidized) + dCDP(3-) + water in the cytosol. Ribonucleoside-diphosphate reductase (CDP) (glutaredoxin), encoded by (OFLCJFEN_03315 and (OFLCJFEN_01167 and OFLCJFEN_01166)) or ((OFLCJFEN_01167 and OFLCJFEN_01166) and OFLCJFEN_00099) or ((OFLCJFEN_01167 and OFLCJFEN_01166) and OFLCJFEN_03019) or ((OFLCJFEN_01167 and OFLCJFEN_01166) and OFLCJFEN_02407).
- dGTP(4-) + water -> 2'-deoxyguanosine + triphosphate(4-) in the cytosol. Nucleoside triphosphate tripolyhydrolase (EC 3.1.5.1), encoded by OFLCJFEN_03977.
- GTP(4-) + water -> guanosine 5'-monophosphate(2-) + hydron + diphosphate(3-) in the cytosol. Nucleoside triphosphate pyrophosphorylase (gtp), encoded by OFLCJFEN_04046 or OFLCJFEN_01059.
- GTP(4-) + water -> guanosine + triphosphate(4-) in the cytosol. Nucleoside triphosphate tripolyhydrolase, encoded by OFLCJFEN_03977.
- ATP(4-) + guanosine -> ADP(3-) + guanosine 5'-monophosphate(2-) + hydron in the cytosol. guanosine kinase (EC 2.7.1.73), encoded by OFLCJFEN_03665.
- GTP(4-) + water -> GDP(3-) + hydron + hydrogenphosphate in the cytosol. nucleoside-triphosphatase (GTP) (EC 3.6.1.15, 3.6.1.5, 3.6.5.1), encoded by OFLCJFEN_04449 or OFLCJFEN_04200 or OFLCJFEN_01113 or OFLCJFEN_01650 or OFLCJFEN_00120 or OFLCJFEN_04437.
- GTP(4-) -> 3',5'-cyclic GMP(1-) + diphosphate(3-) in the cytosol. guanylate cyclase (EC 4.6.1.1, 4.6.1.2), no gene assigned.
- 3',5'-cyclic GMP(1-) + water -> guanosine 5'-monophosphate(2-) + hydron in the cytosol. 3',5'-cyclic-nucleotide phosphodiesterase (EC 3.1.4.17, 3.1.4.35), encoded by OFLCJFEN_02525.
- 2 GTP(4-) -> c-di-GMP(2-) + 2 diphosphate(3-) in the cytosol. diguanylate cyclase, encoded by OFLCJFEN_02601 or OFLCJFEN_02268 or OFLCJFEN_02490 or OFLCJFEN_03052 or ((OFLCJFEN_01770 and OFLCJFEN_03755) and OFLCJFEN_01985).
- water + inosine -> hypoxanthine + D-ribofuranose in the cytosol. Inosine hydrolase (EC 3.2.2.1, 3.2.2.2, 3.2.2.8), encoded by OFLCJFEN_04120.
- adenine + 5-O-phosphonato-alpha-D-ribofuranosyl diphosphate(5-) -> adenosine 5'-monophosphate(2-) + diphosphate(3-) in the cytosol. adenine phosphoribosyltransferase (EC 2.4.2.7, 2.4.2.8), encoded by OFLCJFEN_03673.
- adenosine 5'-monophosphate(2-) + water -> adenosine + hydrogenphosphate in the cytosol. 5'-nucleotidase (AMP) (EC 3.1.3.5), encoded by OFLCJFEN_01095 or OFLCJFEN_01189 or OFLCJFEN_00326 or OFLCJFEN_03492.
- adenosine + ATP(4-) -> ADP(3-) + adenosine 5'-monophosphate(2-) + hydron in the cytosol. adenosine kinase (EC 2.7.1.20, 2.7.1.74), encoded by OFLCJFEN_03668.
- adenosine 5'-monophosphate(2-) + water -> adenine + D-ribofuranose 5-phosphate(2-) in the cytosol. AMP nucleosidase (EC 3.2.2.4), encoded by OFLCJFEN_01891.
- water + xanthosine -> D-ribofuranose + 7H-xanthine in the cytosol. Xanthosine hydrolase (EC 3.2.2.1), encoded by OFLCJFEN_04120.
- water + UDP(3-) -> hydron + hydrogenphosphate + uridine 5'-monophosphate(2-) in the cytosol. nucleoside-diphosphatase (UDP) (EC 3.1.3.2, 3.6.1.5, 3.6.1.6), encoded by OFLCJFEN_00095.
- Reduced thioredoxin + UDP(3-) -> Oxidized thioredoxin + dUDP(3-) + water in the cytosol. Ribonucleoside-diphosphate reductase (UDP), encoded by (OFLCJFEN_05011 and (OFLCJFEN_01589 and OFLCJFEN_01588)) or ((OFLCJFEN_01589 and OFLCJFEN_01588) and OFLCJFEN_01276).
- Glutaredoxin (reduced) + UDP(3-) -> Glutaredoxin (oxidized) + dUDP(3-) + water in the cytosol. Ribonucleoside-diphosphate reductase (UDP) (glutaredoxin), encoded by (OFLCJFEN_03315 and (OFLCJFEN_01167 and OFLCJFEN_01166)) or ((OFLCJFEN_01167 and OFLCJFEN_01166) and OFLCJFEN_00099) or ((OFLCJFEN_01167 and OFLCJFEN_01166) and OFLCJFEN_02407) or ((OFLCJFEN_01167 and OFLCJFEN_01166) and OFLCJFEN_03019).
- P(1),P(5)-bis(5'-adenosyl) pentaphosphate(5-) + water -> ADP(3-) + ATP(4-) + 2 hydron in the cytosol. Ap5A hydrolase (EC 3.6.1.61), encoded by OFLCJFEN_04097.
- ATP(4-) + water -> adenosine 5'-monophosphate(2-) + hydron + diphosphate(3-) in the cytosol. Nucleoside triphosphate pyrophosphorylase (atp) (EC 3.6.1.8, 3.6.1.9), encoded by OFLCJFEN_01059 or OFLCJFEN_03209.
- ATP(4-) -> 3',5'-cyclic AMP(1-) + diphosphate(3-) in the cytosol. adenylate cyclase (EC 4.6.1.1), encoded by OFLCJFEN_04985.
- 3',5'-cyclic AMP(1-) + water -> adenosine 5'-monophosphate(2-) + hydron in the cytosol. 3',5'-cyclic-nucleotide phosphodiesterase (EC 3.1.4.17, 3.1.4.53), encoded by OFLCJFEN_02525 or OFLCJFEN_00682.
- P(1),P(4)-bis(5'-guanosyl) tetraphosphate(4-) + water -> 2 GDP(3-) + 2 hydron in the cytosol. Gp4G hydrolase, encoded by OFLCJFEN_04097.
- GTP(4-) + water -> GDP(3-) + hydron + hydrogenphosphate in the periplasm. nucleoside-triphosphatase (GTP) (periplasm) (EC 3.6.1.15, 3.6.1.5, 3.6.5.1), encoded by OFLCJFEN_03086.
- 2'-deoxyguanosine 5'-monophosphate(2-) + water -> 2'-deoxyguanosine + hydrogenphosphate in the periplasm. 5'-nucleotidase (dGMP) (EC 3.1.3.5, 3.1.3.89), encoded by OFLCJFEN_04692 or OFLCJFEN_03662.
- 2',3'-cyclic UMP(1-) + water -> 3'-UMP(2-) + hydron in the periplasm. 2',3'-cyclic-nucleotide phosphodiesterase (UMP) (periplasm) (EC 3.1.4.16), encoded by OFLCJFEN_04389.
- 3'-UMP(2-) + water -> hydrogenphosphate + uridine in the periplasm. 3'-nucleotidase (UMP) (periplasm) (EC 3.1.3.6), encoded by OFLCJFEN_04389 or OFLCJFEN_03757.
- 2',3'-cyclic CMP(1-) + water -> 3'-CMP(2-) + hydron in the periplasm. 2',3'-cyclic-nucleotide phosphodiesterase (CMP) (periplasm) (EC 3.1.4.16), encoded by OFLCJFEN_04389.
- 3'-CMP(2-) + water -> cytidine + hydrogenphosphate in the periplasm. 3'-nucleotidase (CMP) (periplasm) (EC 3.1.3.6), encoded by OFLCJFEN_04389 or OFLCJFEN_03757 or OFLCJFEN_03757.
- 2',3'-cyclic GMP(1-) + water -> guanosine 3'-monophosphate(2-) + hydron in the periplasm. 2',3'-cyclic-nucleotide phosphodiesterase (GMP) (periplasm) (EC 3.1.4.16), encoded by OFLCJFEN_04389.
- guanosine 3'-monophosphate(2-) + water -> guanosine + hydrogenphosphate in the periplasm. 3'-nucleotidase (GMP) (periplasm) (EC 3.1.3.6), encoded by OFLCJFEN_04389 or OFLCJFEN_03757.
- water + 5'-xanthylate(2-) -> hydrogenphosphate + xanthosine in the periplasm. 5'-nucleotidase (XMP) (EC 3.1.3.5), encoded by OFLCJFEN_04692 or OFLCJFEN_03662.
- dUMP(2-) + water -> 2'-deoxyuridine + hydrogenphosphate in the periplasm. 5'-nucleotidase (dUMP) (EC 3.1.3.5, 3.1.3.89), encoded by OFLCJFEN_03662 or OFLCJFEN_04692.
- water + uridine 5'-monophosphate(2-) -> hydrogenphosphate + uridine in the periplasm. 5'-nucleotidase (UMP) (EC 3.1.3.5), encoded by OFLCJFEN_04692 or OFLCJFEN_03662 or OFLCJFEN_03757.
- 2'-deoxycytosine 5'-monophosphate(2-) + water -> 2'-deoxycytidine + hydrogenphosphate in the periplasm. 5'-nucleotidase (dCMP) (EC 3.1.3.5, 3.1.3.89), encoded by OFLCJFEN_03662 or OFLCJFEN_04692.
- cytidine 5'-monophosphate(2-) + water -> cytidine + hydrogenphosphate in the periplasm. 5'-nucleotidase (CMP) (EC 3.1.3.5, 3.1.3.91), encoded by OFLCJFEN_03662 or OFLCJFEN_04692 or OFLCJFEN_03757.
- dTMP(2-) + water -> hydrogenphosphate + thymidine in the periplasm. 5'-nucleotidase (dTMP) (EC 3.1.3.35, 3.1.3.5, 3.1.3.89), encoded by OFLCJFEN_04692 or OFLCJFEN_03662.
- 2'-deoxyadenosine 5'-monophosphate(2-) + water -> 2'-deoxyadenosine + hydrogenphosphate in the periplasm. 5'-nucleotidase (dAMP) (EC 3.1.3.5, 3.1.3.89), encoded by OFLCJFEN_03662 or OFLCJFEN_04692.
- adenosine 5'-monophosphate(2-) + water -> adenosine + hydrogenphosphate in the periplasm. 5'-nucleotidase (AMP) (EC 3.1.3.5), encoded by OFLCJFEN_03662 or OFLCJFEN_04692 or OFLCJFEN_03757.
- guanosine 5'-monophosphate(2-) + water -> guanosine + hydrogenphosphate in the periplasm. 5'-nucleotidase (GMP) (EC 3.1.3.5), encoded by OFLCJFEN_03662 or OFLCJFEN_04692 or OFLCJFEN_03757.
- 2'-deoxyinosine 5'-phosphate(2-) + water -> 2'-deoxyinosine + hydrogenphosphate in the periplasm. 5'-nucleotidase (dIMP) (periplasm), encoded by OFLCJFEN_03662 or OFLCJFEN_04692.
- 2',3'-cyclic AMP(1-) + water -> 3'-AMP(2-) + hydron in the periplasm. 2',3'-cyclic-nucleotide phosphodiesterase (AMP) (periplasm) (EC 3.1.4.16), encoded by OFLCJFEN_04389.
- 3'-AMP(2-) + water -> adenosine + hydrogenphosphate in the periplasm. 3'-nucleotidase (AMP) (periplasm) (EC 3.1.3.6), encoded by OFLCJFEN_04389 or OFLCJFEN_03757.
- water + IMP(2-) -> inosine + hydrogenphosphate in the periplasm. 5'-nucleotidase (IMP) (EC 3.1.3.5, 3.1.3.99), encoded by OFLCJFEN_03662 or OFLCJFEN_04692.
- pGpG(3-) + water -> 2 guanosine 5'-monophosphate(2-) + hydron in the cytosol. linear diguanylate phosphodiesterase, encoded by OFLCJFEN_02653.